SRR9220428.asm1 (Gibbons-Lab/2021_microbiome_course_data): Redox Metabolism
Organism: an organism or community that the file does not name
5 reactions and 9 genes.
The model file names no subsystems; reactions are grouped by the subsystem or pathway that their identifiers have in BiGG, VMH, KEGG or MetaCyc, so a group may be only a fragment of its pathway.

reaction | equation | compartment | EC | gene rule | PMID
ALDD1: Aldehyde dehydrogenase  formaldehyde  NAD | Formaldehyde + H2O + NAD+ → Formate + 2 H+ + NADH | cytosol | 1.2.1.46 | k141_101_18 or k141_121_76 or k141_178_126 | -
CYTBD2 | 2 H+ [cytosol] + Menaquinol 8 [cytosol] + 0.5 O2 [cytosol] → H2O [cytosol] + 2 H+ [extracellular space] + Menaquinone 8 [cytosol] | several | - | k141_138_10 and k141_34_58 and k141_81_45 | -
FCOAH2: Formyl coa hydrolase | Formyl-CoA(4-) + H2O → CoA + Formate + H+ | cytosol | 3.1.2.10 | k141_152_65 | -
CMCBTFL | Carboxymycobactin T (R=8 carbon, final carbon is carboxyl group) [cytosol] + Iron (Fe3+) [extracellular space] → Iron(III) chelated carboxymycobactin T (R=8 carbon, final carbon is carboxyl group) [cytosol] | several | - | k141_152_61 and k141_81_20 | -
CMCBTFU | Iron(III) chelated carboxymycobactin T (R=8 carbon, final carbon is carboxyl group) → Carboxymycobactin T (R=8 carbon, final carbon is carboxyl group) + Iron (Fe3+) + H+ | cytosol | - | k141_152_61 and k141_81_20 | -

Genes: k141_101_18, k141_121_76, k141_178_126, k141_152_61, k141_81_20, k141_138_10, k141_34_58, k141_81_45, k141_152_65